Butanoate metabolism in Xanthomonas campestris pv. campestris (strain 8004)
Subsystem of Path2Models BMID000000141942, a genome-scale metabolic model of Xanthomonas campestris pv. campestris (strain 8004). It holds 28 reactions and 41 genes.
The model assigns no subsystems; reactions are grouped by the KEGG pathway of their KEGG reaction, so a group may be only a fragment of its pathway. Arrows are two-way because the pipeline did not curate directions.

- (R)-3-[(R)-3-hydroxybutanoyloxy]butanoate + Poly[(R)-3-hydroxybutanoate]x ⇌ H2O + poly(3-hydroxybutyrate) in the intracellular. R05118 (EC 3.1.1.75), encoded by XC_2885.
- CoA + poly(3-hydroxybutyrate) ⇌ (R)-3-hydroxybutanoyl-CoA(4-) in the intracellular. R04254 (EC 2.3.1.-), encoded by XC_1959.
- (R)-3-hydroxybutanoyl-CoA(4-) ⇌ (S)-3-hydroxybutanoyl-CoA(4-) in the intracellular. (S)-3-Hydroxybutanoyl-CoA 3-epimerase (EC 5.1.2.3), encoded by XC_2975.
- H(+) + NADH(2-) + acetoacetyl-CoA(4-) ⇌ (S)-3-hydroxybutanoyl-CoA(4-) + NAD(+) in the intracellular. (S)-3-Hydroxybutanoyl-CoA:NAD+ oxidoreductase (EC 1.1.1.157, 1.1.1.211, 1.1.1.35), encoded by XC_2205 or XC_2975.
- H2O + crotonoyl-CoA(4-) ⇌ (S)-3-hydroxybutanoyl-CoA(4-) in the intracellular. (S)-3-Hydroxybutanoyl-CoA hydro-lyase (EC 4.2.1.-, 4.2.1.116, 4.2.1.17, 4.2.1.55), encoded by XC_2975 or XC_2700 or MetaCyc_GCQG_2365_MONOMER or MetaCyc_GCQG_2712_MONOMER or MetaCyc_GCQG_2991_MONOMER.
- H(+) + acetoacetyl-CoA(4-) + NADPH ⇌ (S)-3-hydroxybutanoyl-CoA(4-) + NADP(+) in the intracellular. (S)-3-Hydroxybutanoyl-CoA:NADP+ oxidoreductase (EC 1.1.1.157, 1.1.1.35), encoded by XC_2205 or XC_2975.
- 2 H(+) + succinate(2-) + NADPH ⇌ 4-oxobutanoate + H2O + NADP(+) in the intracellular. Succinate-semialdehyde:NADP+ oxidoreductase (EC 1.2.1.16, 1.2.1.79), encoded by XC_1780 or MetaCyc_GCQG_1782_MONOMER.
- H(+) + acetoacetyl-CoA(4-) + NADPH ⇌ (R)-3-hydroxybutanoyl-CoA(4-) + NADP(+) in the intracellular. (R)-3-Hydroxybutanoyl-CoA:NADP+ oxidoreductase (EC 1.1.1.36), encoded by XC_0809 or XC_1821.
- H2O + crotonoyl-CoA(4-) ⇌ (R)-3-hydroxybutanoyl-CoA(4-) in the intracellular. (3R)-3-Hydroxybutanoyl-CoA hydro-lyase (EC 1.1.1.36, 4.2.1.55), encoded by XC_2700 or MetaCyc_GCQG_2712_MONOMER.
- H(+) + butanal + NADPH ⇌ butan-1-ol + NADP(+) in the intracellular. R03545 (EC 1.1.1.-), encoded by XC_0320.
- H(+) + NADH(2-) + butanal ⇌ butan-1-ol + NAD(+) in the intracellular. R03544 (EC 1.1.1.-), encoded by XC_0320.
- (R)-3-hydroxybutanoate + NAD(+) ⇌ H(+) + NADH(2-) + acetoacetate in the intracellular. (R)-3-Hydroxybutanoate:NAD+ oxidoreductase (EC 1.1.1.30), encoded by XC_1956 or MetaCyc_GCQG_1960_MONOMER.
- acetoacetate + acetyl-CoA(4-) ⇌ (3S)-3-hydroxy-3-methylglutaryl-CoA(5-) in the intracellular. (S)-3-hydroxy-3-methylglutaryl-CoA acetoacetate-lyase (acetyl-CoA-forming) (EC 4.1.3.4), encoded by XC_2357 or MetaCyc_GCQG_2366_MONOMER.
- acetoacetate + succinyl-CoA(5-) ⇌ acetoacetyl-CoA(4-) + succinate(2-) in the intracellular. succinyl-CoA:acetoacetate CoA-transferase (EC 2.8.3.5), encoded by XC_3606 or XC_3607.
- CoA + acetoacetyl-CoA(4-) ⇌ 2 acetyl-CoA(4-) in the intracellular. Acetyl-CoA:acetyl-CoA C-acetyltransferase (EC 2.3.1.16, 2.3.1.9), encoded by XC_0204 or XC_2943.
- H(+) + 2-hydroxyglutarate(2-) + acetyl-CoA(4-) ⇌ acetate + 2-Hydroxyglutaryl-CoA in the intracellular. (E)-Glutaconate CoA-transferase (EC 2.8.3.12), encoded by XC_0376 or XC_0377.
- acetyl-CoA(4-) + butyrate ⇌ butanoyl-CoA + acetate in the intracellular. Butanoyl-CoA:acetate CoA-transferase (EC 2.8.3.8), encoded by MetaCyc_GCQG_3632_MONOMER.
- H(+) + crotonoyl-CoA(4-) + FADH2 ⇌ H(+) + butanoyl-CoA + FAD in the intracellular. Butanoyl-CoA:oxygen 2-oxidoreductase (EC 1.3.3.6, 1.3.8.1, 1.3.8.7, 1.3.99.-, 1.3.99.2, 1.3.99.3), encoded by XC_1238.
- H(+) + NADH(2-) + crotonoyl-CoA(4-) ⇌ butanoyl-CoA + NAD(+) in the intracellular. Butanoyl-CoA:(acceptor) 2,3-oxidoreductase (EC 1.3.1.44, 1.3.8.1, 1.3.99.2), encoded by XC_1238.
- H(+) + butanoyl-CoA + NADPH ⇌ butanal + CoA + NADP(+) in the intracellular. butanal:NADP+ oxidoreductase (CoA-acylating) (EC 1.2.1.10, 1.2.1.57), no gene assigned.
- 2 H(+) + NADH(2-) + succinate(2-) ⇌ 4-oxobutanoate + H2O + NAD(+) in the intracellular. Succinate-semialdehyde:NAD+ oxidoreductase (EC 1.2.1.16, 1.2.1.24), encoded by XC_1780.
- 4-oxobutanoate + L-glutamate ⇌ 4-aminobutanoate + 2-oxoglutarate in the intracellular. 4-aminobutanoate:2-oxoglutarate aminotransferase (EC 2.6.1.19), no gene assigned.
- CoA + pyruvate ⇌ acetyl-CoA(4-) + formate in the intracellular. Acetyl-CoA:formate C-acetyltransferase (EC 1.97.1.4, 2.3.1.54), encoded by XC_0441 or XC_0443 or XC_0444 or XC_0588 or XC_2751 or XC_3689 or XC_3691.
- H(+) + CO(2) + reduced ferredoxin + acetyl-CoA(4-) ⇌ CoA + oxidized ferredoxin + pyruvate in the intracellular. pyruvate:ferredoxin 2-oxidoreductase (CoA-acetylating) (EC 1.2.7.-, 1.2.7.1), encoded by XC_0441 or XC_0443 or XC_0444 or XC_0588 or XC_2751 or XC_3689 or XC_3691.
- H(+) + 2 pyruvate ⇌ CO(2) + 2-acetyllactate in the intracellular. pyruvate:pyruvate acetaldehydetransferase (decarboxylating) (EC 2.2.1.6, 4.1.3.18), encoded by XC_0839 or XC_0840 or MetaCyc_GCQG_837_MONOMER or MetaCyc_GCQG_838_MONOMER.
- H(+) + trans-glutaconyl-CoA ⇌ CO(2) + crotonoyl-CoA(4-) in the intracellular. Glutaconyl-1-CoA carboxy-lyase (EC 1.3.8.6, 4.1.1.70), encoded by MetaCyc_GCQG_2823_MONOMER.
- succinate(2-) + Ubiquinone ⇌ Ubiquinol + fumarate(2-) in the intracellular. Succinate:ubiquinone oxidoreductase (EC 1.3.5.1), encoded by XC_1981 or XC_1982 or XC_1983 or XC_1985.
- fumarate(2-) ⇌ maleate(2-) in the intracellular. Maleate cis-trans-isomerase (EC 5.2.1.1), no gene assigned.